One subsystem of AGORA2 Acinetobacter baumannii ANC 4097, a genome-scale metabolic model of Acinetobacter baumannii ANC 4097, version 2.01: 5 reactions and 4 genes.

1. L-Arabinonate hydro-lyase, EC 4.2.1.25
   L-Arabinonate <-> 2-Dehydro-3-deoxy-L-pentonate + H2O  (cytosol)
   Genes: F912_RS15895

2. galactarate dehydratase, EC 4.2.1.42
   D-Galactarate -> 5-Dehydro-4-deoxy-D-glucarate + H2O  (cytosol)
   Genes: F912_RS11305

3. 5-Dehydro-4-deoxy-D-glucarate hydro-lyase (decarboxylating), irreversible
   5-Dehydro-4-deoxy-D-glucarate + H+ -> 2,5-Dioxopentanoate + CO2 + H2O  (cytosol)
   Genes: F912_RS11320

4. glucarate dehydratase, EC 4.2.1.40
   D-glucarate(2-) -> 5-Dehydro-4-deoxy-D-glucarate + H2O  (cytosol)
   Genes: F912_RS11315

5. D-glucarate hydro-lyase, EC 4.2.1.40
   D-glucarate(2-) -> 2-Dehydro-3-deoxy-D-glucarate + H2O  (cytosol)
   Genes: F912_RS11315

Subsystem: Ascorbate and aldarate metabolism